Glyoxylate and dicarboxylate metabolism in an organism or community that the file does not name
Subsystem of SRR9220557.asm1 (Gibbons-Lab/2021_microbiome_course_data), a genome-scale metabolic model of an organism or community that the file does not name. It holds 4 reactions and 3 genes.
The model file names no subsystems; reactions are grouped by the subsystem or pathway that their identifiers have in BiGG, VMH, KEGG or MetaCyc, so a group may be only a fragment of its pathway.

1. 2-dehydro-3-deoxy-phosphogluconate aldolase (DDPGA), EC 4.1.3.16, 4.1.3.42
   4 Hydroxy 2 oxoglutarate <-> Glyoxylate + Pyruvate  (cytosol)

2. Glyoxylate oxidase (GLXO1)
   Glyoxylate + H2O + NAD+ -> 2 H+ + NADH + Oxalate  (cytosol)
   Genes: k141_13_362

3. Serine-glyoxilate aminotransferase (SPT_syn), EC 2.6.1.45
   Glyoxylate + L-Serine <-> Glycine + Hydroxypyruvate  (cytosol)

4. (3R)-3-Hydroxybutanoyl-CoA hydro-lyase (HBCHLR), EC 4.2.1.55
   (R)-3-Hydroxybutyryl-CoA <-> Crotonoyl-CoA + H2O  (cytosol)
   Genes: k141_14_660 or k141_14_661